Pathway: Thiamine metabolism - Rhodococcus sp. M8-33
KEGG pathway rhoq00730
Organism: Rhodococcus sp. M8-33 (Prokaryotes > Bacteria > Actinomycetota > Rhodococcus)
Genes are placed on KEGG's reference pathway by orthology. The organism may not use every step.
Only part of this genome's gene assignments is listed here.
Class: Metabolism > Metabolism of cofactors and vitamins

## Thiamine salvage pathway, HMP/HET => TMP (module M00899, complete in this genome)
1) 5-(2-Hydroxyethyl)-4-methylthiazole => 4-Methyl-5-(2-phosphooxyethyl)thiazole. ATP + 5-(2-Hydroxyethyl)-4-methylthiazole <=> ADP + 4-Methyl-5-(2-phosphooxyethyl)thiazole (R04448, EC 2.7.1.50). Catalysed by hydroxyethylthiazole kinase: thiM (QWW98_05430).
2) New starting compound: 4-Amino-5-hydroxymethyl-2-methylpyrimidine => 4-Amino-2-methyl-5-(phosphooxymethyl)pyrimidine. ATP + 4-Amino-5-hydroxymethyl-2-methylpyrimidine <=> ADP + 4-Amino-2-methyl-5-(phosphooxymethyl)pyrimidine (R03471, EC 2.7.1.49). Catalysed by hydroxymethylpyrimidine/phosphomethylpyrimidine kinase: thiD (QWW98_09865).
3) 4-Amino-2-methyl-5-(phosphooxymethyl)pyrimidine => 4-Amino-5-hydroxymethyl-2-methylpyrimidine diphosphate. ATP + 4-Amino-2-methyl-5-(phosphooxymethyl)pyrimidine <=> ADP + 4-Amino-5-hydroxymethyl-2-methylpyrimidine diphosphate (R04509, EC 2.7.4.7). Catalysed by hydroxymethylpyrimidine/phosphomethylpyrimidine kinase: thiD.
4) 4-Amino-5-hydroxymethyl-2-methylpyrimidine diphosphate + 4-Methyl-5-(2-phosphooxyethyl)thiazole => Thiamin monophosphate. 4-Amino-5-hydroxymethyl-2-methylpyrimidine diphosphate + 4-Methyl-5-(2-phosphooxyethyl)thiazole <=> Diphosphate + Thiamin monophosphate (R03223, EC 2.5.1.3). Catalysed by thiamine-phosphate pyrophosphorylase: thiE (QWW98_09920).

## Thiamine biosynthesis, archaea, AIR (+ NAD+) => TMP/TPP (module M00896, partly present)
1) Glycine + NAD+ => ADP-5-ethyl-4-methylthiazole-2-carboxylate. Reaction R12026.
2) ADP-5-ethyl-4-methylthiazole-2-carboxylate => 2-(2-Carboxy-4-methylthiazol-5-yl)ethyl phosphate. Reaction R10711.
3) New starting compound: Aminoimidazole ribotide => 4-Amino-2-methyl-5-(phosphooxymethyl)pyrimidine. Aminoimidazole ribotide + S-Adenosyl-L-methionine <=> 4-Amino-2-methyl-5-(phosphooxymethyl)pyrimidine + 5'-Deoxyadenosine + L-Methionine + Formate + CO (R03472, EC 4.1.99.17). Catalysed by phosphomethylpyrimidine synthase: thiC (QWW98_09860).
4) 4-Amino-2-methyl-5-(phosphooxymethyl)pyrimidine => 4-Amino-5-hydroxymethyl-2-methylpyrimidine diphosphate. Reaction R04509 (thiD), as in step 3 of module M00899.
5) 4-Amino-5-hydroxymethyl-2-methylpyrimidine diphosphate + 2-(2-Carboxy-4-methylthiazol-5-yl)ethyl phosphate => Thiamin monophosphate. 4-Amino-5-hydroxymethyl-2-methylpyrimidine diphosphate + 2-(2-Carboxy-4-methylthiazol-5-yl)ethyl phosphate <=> Thiamin monophosphate + Diphosphate + CO2 (R10712, EC 2.5.1.3). Catalysed by thiamine-phosphate pyrophosphorylase: thiE.
6) Thiamin monophosphate => Thiamin diphosphate. Reaction R00617.

## Further reactions
  Glycine => Iminoglycine. Glycine + Oxygen <=> Iminoglycine + Hydrogen peroxide (R07463, EC 1.4.3.19). Catalysed by glycine oxidase: thiO (QWW98_09915).
  Thiamin monophosphate => Thiamine. Thiamin monophosphate + H2O <=> Thiamine + Orthophosphate (R02135, EC 3.1.3.100). Catalysed by ribosome biogenesis GTPase / thiamine phosphate phosphatase: rsgA (QWW98_06875).
  Thiamin diphosphate => Thiamin monophosphate. Thiamin diphosphate + H2O <=> Thiamin monophosphate + Orthophosphate (R00615, EC 3.6.1.-). Catalysed by ribosome biogenesis GTPase / thiamine phosphate phosphatase: rsgA.
  Thiamin diphosphate => Thiamin triphosphate. Thiamin diphosphate + ADP <=> Thiamin triphosphate + AMP (R11319, EC 2.7.4.3). Catalysed by adenylate kinase: QWW98_07905.
  D-Glyceraldehyde 3-phosphate + Pyruvate => 1-Deoxy-D-xylulose 5-phosphate. Pyruvate + D-Glyceraldehyde 3-phosphate <=> 1-Deoxy-D-xylulose 5-phosphate + CO2 (R05636, EC 2.2.1.7). Catalysed by 1-deoxy-D-xylulose-5-phosphate synthase: dxs (QWW98_02035).

## Modules complete in this genome
  Thiamine salvage pathway, HMP/HET => TMP (M00899)
